Cardiolipin Biosynthesis CL(a-13:0/a-13:0/i-22:0/a-25:0)[rac] (SMP0356452)

Organism: Homo sapiens
Category: Metabolite Pathway / Metabolic

Description
Cardiolipin (CL) is an important component of the inner mitochondrial membrane where it constitutes about 20% of the total lipid composition. It is essential for the optimal function of numerous enzymes that are involved in mitochondrial energy metabolism (Wikipedia). Cardiolipin biosynthesis occurs mainly in the mitochondria, but there also exists an alternative synthesis route for CDP-diacylglycerol that takes place in the endoplasmic reticulum. This second route may supplement this pathway. All membrane-localized enzymes are coloured dark green in the image. First, dihydroxyacetone phosphate (or glycerone phosphate) from glycolysis is used by the cytosolic enzyme glycerol-3-phosphate dehydrogenase [NAD(+)] to synthesize sn-glycerol 3-phosphate. Second, the mitochondrial outer membrane enzyme glycerol-3-phosphate acyltransferase esterifies an acyl-group to the sn-1 position of sn-glycerol 3-phosphate to form 1-acyl-sn-glycerol 3-phosphate (lysophosphatidic acid or LPA). Third, the enzyme 1-acyl-sn-glycerol-3-phosphate acyltransferase converts LPA into phosphatidic acid (PA or 1,2-diacyl-sn-glycerol 3-phosphate) by esterifying an acyl-group to the sn-2 position of the glycerol backbone. PA is then transferred to the inner mitochondrial membrane to continue cardiolipin synthesis. Fourth, magnesium-dependent phosphatidate cytidylyltransferase catalyzes the conversion of PA into CDP-diacylglycerol. Fifth, CDP-diacylglycerol--glycerol-3-phosphate 3-phosphatidyltransferase synthesizes phosphatidylglycerophosphate (PGP). Sixth, phosphatidylglycerophosphatase and protein-tyrosine phosphatase dephosphorylates PGP to form phosphatidylglycerol (PG). Last, cardiolipin synthase catalyzes the synthesis of cardiolipin by transferring a phosphatidyl group from a second CDP-diacylglycerol to PG. It requires a divalent metal cation cofactor.

Proteins
Glycerol-3-phosphate dehydrogenase [NAD(+)], cytoplasmic (GPD1, P21695); 1-Acyl-sn-glycerol-3-phosphate acyltransferase epsilon (AGPAT5, Q9NUQ2); Phosphatidate cytidylyltransferase 2 (CDS2, O95674); CDP-diacylglycerol--glycerol-3-phosphate 3-phosphatidyltransferase, mitochondrial (PGS1, Q32NB8); Phosphatidylglycerophosphatase and protein-tyrosine phosphatase 1 (PTPMT1, Q8WUK0); Cardiolipin synthase (CRLS1, Q9UJA2); Glycerol-3-phosphate acyltransferase

Genes in the diagram
GPAM

Metabolites
Anteisotridecanoyl-CoA; CDP-DG(a-13:0/a-13:0); CDP-DG(i-22:0/a-25:0); Coenzyme A; Cytidine monophosphate; Cytidine triphosphate; Dihydroxyacetone phosphate; Glycerol 3-phosphate; Hydrogen Ion; LysoPA(a-13:0/0:0); NAD; NADH; PA(a-13:0/a-13:0); PG(16:0/16:0); PGP(a-13:0/a-13:0); Phosphate; Pyrophosphate; Water

Reactions among these elements
1. Dihydroxyacetone phosphate + NADH => Glycerol 3-phosphate + NAD; catalysed by Glycerol-3-phosphate dehydrogenase [NAD(+)], cytoplasmic (GPD1)
2. Anteisotridecanoyl-CoA + Glycerol 3-phosphate => Coenzyme A + LysoPA(a-13:0/0:0); catalysed by Glycerol-3-phosphate acyltransferase (GPAM)
3. LysoPA(a-13:0/0:0) + Anteisotridecanoyl-CoA => PA(a-13:0/a-13:0) + Coenzyme A; catalysed by 1-Acyl-sn-glycerol-3-phosphate acyltransferase epsilon (AGPAT5)
4. Cytidine triphosphate + PA(a-13:0/a-13:0) => Pyrophosphate + CDP-DG(a-13:0/a-13:0); catalysed by Phosphatidate cytidylyltransferase 2 (CDS2)
5. CDP-DG(a-13:0/a-13:0) + Glycerol 3-phosphate => PGP(a-13:0/a-13:0) + Cytidine monophosphate; catalysed by CDP-diacylglycerol--glycerol-3-phosphate 3-phosphatidyltransferase, mitochondrial (PGS1)

References
PMID 16678169, PMID 21173190, PMID 22409430, PMID 18238778, PMID 16460752, PMID 24549054, PMID 7772607, PMID 14702039, PMID 17974005